Purine metabolism in Corynebacterium deserti GIMN1.010
Subsystem of KBase model GCF_001277995.1, a genome-scale metabolic model of Corynebacterium deserti GIMN1.010. It holds 45 reactions and 42 genes.
The model file names no subsystems; reactions are grouped by the subsystem or pathway that their identifiers have in BiGG, VMH, KEGG or MetaCyc, so a group may be only a fragment of its pathway.

reaction | equation | compartment | EC | gene rule | PMID
ATP:AMP phosphotransferase | ATP + AMP + H+ <=> 2 ADP | cytosol | 2.7.4.3 | CDES_RS02790 and CDES_RS01625 | -
AMP phosphoribohydrolase | H2O + AMP <=> ribose-5-phosphate + Adenine | cytosol | 3.2.2.4 | CDES_RS00470 | -
Adenosine ribohydrolase | H2O + Adenosine <=> D-Ribose + Adenine | cytosol | 3.2.2.1, 3.2.2.7, 3.2.2.8 | CDES_RS08525 and CDES_RS06325 and CDES_RS12250 | -
Xanthosine ribohydrolase | H2O + Xanthosine <=> D-Ribose + XAN | cytosol | 3.2.2.1, 3.2.2.8 | CDES_RS08525 and CDES_RS06325 and CDES_RS12250 | -
Inosine ribohydrolase | H2O + Inosine <=> D-Ribose + HYXN | cytosol | 3.2.2.1, 3.2.2.2, 3.2.2.8 | CDES_RS08525 and CDES_RS06325 and CDES_RS12250 | -
Guanosine ribohydrolase | H2O + Guanosine <=> D-Ribose + Guanine | cytosol | 3.2.2.1, 3.2.2.8 | CDES_RS08525 and CDES_RS06325 and CDES_RS12250 | -
GMP:diphosphate 5-phospho-alpha-D-ribosyltransferase | PRPP + Guanine => PPi + H+ + GMP | cytosol | 2.4.2.22, 2.4.2.7, 2.4.2.8 | CDES_RS11760 or CDES_RS06820 | -
Guanosine 5'-monophosphate phosphohydrolase | H2O + GMP => Phosphate + Guanosine | cytosol | 3.1.3.5 | CDES_RS01675 | -
ATP:GMP phosphotransferase | ATP + H+ + GMP <=> ADP + GDP | cytosol | 2.7.4.8 | CDES_RS07705 | -
IMP:diphosphate phospho-D-ribosyltransferase | PRPP + HYXN => PPi + H+ + IMP | cytosol | 2.4.2.8 | CDES_RS11760 | -
IMP:L-aspartate ligase (GDP-forming) | GTP + L-Aspartate + IMP => Phosphate + GDP + 2 H+ + Adenylosuccinate | cytosol | 6.3.4.4 | CDES_RS11975 | -
N6-(1,2-dicarboxyethyl)AMP AMP-lyase (fumarate-forming) | Adenylosuccinate <=> AMP + Fumarate | cytosol | 4.3.2.2 | CDES_RS11380 | -
1-(5'-Phosphoribosyl)-5-amino-4-(N-succinocarboxamide)-imidazole AMP-lyase | SAICAR <=> H+ + Fumarate + AICAR | cytosol | 4.3.2.2 | CDES_RS11380 | -
10-Formyltetrahydrofolate:5'-phosphoribosyl-5-amino-4-imidazolecarboxamide formyltransferase | 10-Formyltetrahydrofolate + AICAR <=> Tetrahydrofolate + FAICAR | cytosol | 2.1.2.3 | CDES_RS04185 | -
10-Formyltetrahydrofolate:5'-phosphoribosylglycinamide formyltransferase | 10-Formyltetrahydrofolate + GAR <=> H+ + Tetrahydrofolate + N-Formyl-GAR | cytosol | 2.1.2.2 | CDES_RS04180 | -
5'-Phosphoribosylformylglycinamide:L-glutamine amido-ligase (ADP-forming) | H2O + ATP + L-Glutamine + N-Formyl-GAR => ADP + Phosphate + L-Glutamate + H+ + 5'-Phosphoribosylformylglycinamidine | cytosol | 6.3.5.3 | CDES_RS11340 and CDES_RS11345 and CDES_RS11335 | -
2-(Formamido)-N1-(5-phosphoribosyl)acetamidine cyclo-ligase (ADP-forming) | ATP + 5'-Phosphoribosylformylglycinamidine <=> ADP + Phosphate + H+ + AIR | cytosol | 6.3.3.1 | CDES_RS11310 | -
IMP 1,2-hydrolase (decyclizing) | H2O + IMP <=> FAICAR | cytosol | 2.1.2.3, 3.5.4.10 | CDES_RS04185 | -
Inosine 5'-monophosphate phosphohydrolase | H2O + IMP => Phosphate + Inosine | cytosol | 3.1.3.5, 3.1.3.99 | CDES_RS01675 | -
IMP:NAD+ oxidoreductase | H2O + NAD + IMP <=> NADH + H+ + XMP | cytosol | 1.1.1.205 | CDES_RS11680 and CDES_RS03000 | -
Xanthosine 5'-phosphate phosphohydrolase | H2O + XMP => Phosphate + Xanthosine | cytosol | 3.1.3.5 | CDES_RS01675 | -
Xanthosine-5'-phosphate:ammonia ligase (AMP-forming) | ATP + NH3 + XMP => PPi + AMP + 3 H+ + GMP | cytosol | 6.3.4.1, 6.3.5.2 | - | -
XMP:pyrophosphate phosphoribosyltransferase | PRPP + XAN => PPi + H+ + XMP | cytosol | 2.4.2.22, 2.4.2.8 | CDES_RS11760 or CDES_RS06820 | -
AMP:diphosphate phospho-D-ribosyltransferase | PRPP + Adenine => PPi + AMP + H+ | cytosol | 2.4.2.7, 2.4.2.8 | CDES_RS07955 | -
1-(5-Phospho-D-ribosyl)-5-amino-4-imidazolecarboxylate carboxy-lyase | H+ + 5'-Phosphoribosyl-4-carboxy-5-aminoimidazole => CO2 + AIR | cytosol | 4.1.1.21 | (CDES_RS03470 and CDES_RS03510) or CDES_RS03470 or CDES_RS03510 | -
2'-Deoxyguanosine 5'-monophosphate phosphohydrolase | H2O + dGMP => Phosphate + Deoxyguanosine | cytosol | 3.1.3.5 | CDES_RS01675 | -
rxn04457 | 5-Hydroxy-2-oxo-4-ureido-2,5-dihydro-1H-imidazole-5-carboxylate => CO2 + (R)-Allantoin | cytosol | - | - | -
5-phosphoribosylamine:diphosphate phospho-alpha-D-ribosyltransferase (glutamate-amidating) | H2O + L-Glutamine + PRPP => PPi + L-Glutamate + H+ + 5-Phosphoribosylamine | cytosol | 2.4.2.14 | CDES_RS11315 | -
5-Phospho-D-ribosylamine:glycine ligase (ADP-forming) | ATP + Glycine + 5-Phosphoribosylamine => ADP + Phosphate + H+ + GAR | cytosol | 6.3.4.13 | CDES_RS11390 | -
ATP:GDP phosphotransferase | ATP + GDP <=> ADP + GTP | cytosol | 2.7.4.6 | CDES_RS10370 | -
Adenosine 5'-monophosphate phosphohydrolase | H2O + AMP => Phosphate + Adenosine | cytosol | 3.1.3.5 | CDES_RS01675 | -
ATP:(d)GMP phosphotransferase | ATP + H+ + dGMP <=> ADP + dGDP | cytosol | 2.7.4.12, 2.7.4.8 | CDES_RS07705 | -
ATP:dGDP phosphotransferase | ATP + dGDP <=> ADP + dGTP | cytosol | 2.7.4.6 | CDES_RS10370 | -
1-(5-Phosphoribosyl)-5-amino-4-carboxyimidazole:L-aspartate ligase (ADP-forming) | ATP + L-Aspartate + 5'-Phosphoribosyl-4-carboxy-5-aminoimidazole => ADP + Phosphate + H+ + SAICAR | cytosol | 6.3.2.6 | CDES_RS11375 | -
ATP:IDP phosphotransferase | ATP + IDP <=> ADP + ITP | cytosol | 2.7.4.6 | CDES_RS10370 | -
ADPribose ribophosphohydrolase | H2O + ADPribose => AMP + 2 H+ + ribose-5-phosphate | cytosol | 3.6.1.-, 3.6.1.13, 3.6.1.21 | CDES_RS06615 | -
2'-Deoxyadenosine 5'-diphosphate:oxidized-thioredoxin 2'-oxidoreductase | ADP + trdrd => H2O + dADP + trdox | cytosol | 1.17.4.1 | CDES_RS11005 and CDES_RS11030 and CDES_RS11035 | -
ATP:dAMP phosphotransferase | ATP + H+ + dAMP <=> ADP + dADP | cytosol | 2.7.4.11, 2.7.4.3 | CDES_RS02790 and CDES_RS01625 | -
ATP:dADP phosphotransferase | ATP + dADP <=> ADP + dATP | cytosol | 2.7.4.6 | CDES_RS10370 | -
ATP:sulfate adenylyltransferase | ATP + Sulfate <=> PPi + APS | cytosol | 2.7.7.4 | CDES_RS12155 or CDES_RS12150 | -
ATP:GTP 3'-diphosphotransferase | ATP + GTP <=> AMP + 2 H+ + Guanosine 5'-triphosphate,3'-diphosphate | cytosol | 2.7.6.5 | CDES_RS07950 | -
ATP diphosphate-lyase (cyclizing; 3',5'-cyclic-AMP-forming) | ATP => PPi + H+ + cAMP | cytosol | 4.6.1.1 | CDES_RS01610 or CDES_RS01610 | -
Urea amidohydrolase | H2O + 2 H+ + Urea => CO2 + 2 NH3 | cytosol | 3.5.1.5 | (CDES_RS00420 and CDES_RS00415 and CDES_RS00410) or (CDES_RS00430 and CDES_RS00425 and CDES_RS00435 and CDES_RS00440) | -
2'-Deoxyadenosine 5'-monophosphate phosphohydrolase | H2O + dAMP => Phosphate + Deoxyadenosine | cytosol | 3.1.3.5 | CDES_RS01675 | -
2'-Deoxyguanosine 5'-diphosphate:oxidized-thioredoxin 2'-oxidoreductase | GDP + trdrd => H2O + dGDP + trdox | cytosol | 1.17.4.1 | CDES_RS11005 and CDES_RS11030 and CDES_RS11035 | -

Genes: CDES_RS11760, CDES_RS11380, CDES_RS02790, CDES_RS01625, CDES_RS01675, CDES_RS00470, CDES_RS03470, CDES_RS03510, CDES_RS08525, CDES_RS06325, CDES_RS12250, CDES_RS07955, CDES_RS11315, CDES_RS10370, CDES_RS11975, CDES_RS07705, CDES_RS06820, CDES_RS11375, CDES_RS04185, CDES_RS06615, CDES_RS11390, CDES_RS11005, CDES_RS11030, CDES_RS11035, CDES_RS12155, CDES_RS12150, CDES_RS07950, CDES_RS01610, CDES_RS00420, CDES_RS00415, CDES_RS00410, CDES_RS00430, CDES_RS00425, CDES_RS00435, CDES_RS00440, CDES_RS11310, CDES_RS11680, CDES_RS03000, CDES_RS11340, CDES_RS11345, CDES_RS11335, CDES_RS04180